fluoroacetate and fluorothreonine biosynthesis in an organism or community that the file does not name
Subsystem of filtered-Reactions.tbl (DriesClose/Validation-PaRMMoSaHN), a genome-scale metabolic model of an organism or community that the file does not name. It holds 11 reactions and 2 genes.

- Phosphate + Adenosine ⇌ Adenine + Ribose 1-phosphate in the cytosol. Adenosine:phosphate alpha-D-ribosyltransferase (EC 2.4.2.1), encoded by HFBJIN_16220 or HFBJIN_21045.
- Phosphate + Deoxyadenosine ⇌ Adenine + deoxyribose-1-phosphate in the cytosol. Deoxyadenosine:orthophosphate ribosyltransferase (EC 2.4.2.1), encoded by HFBJIN_16220 or HFBJIN_21045.
- Phosphate + Deoxyguanosine ⇌ Guanine + deoxyribose-1-phosphate in the cytosol. Deoxyguanosine:orthophosphate ribosyltransferase (EC 2.4.2.1), encoded by HFBJIN_16220 or HFBJIN_21045.
- Phosphate + Guanosine ⇌ Ribose 1-phosphate + Guanine in the cytosol. guanosine:phosphate alpha-D-ribosyltransferase (EC 2.4.2.1), encoded by HFBJIN_16220 or HFBJIN_21045.
- Phosphate + Inosine ⇌ Ribose 1-phosphate + HYXN in the cytosol. inosine:phosphate alpha-D-ribosyltransferase (EC 2.4.2.1), encoded by HFBJIN_16220 or HFBJIN_21045.
- Phosphate + Deoxyinosine ⇌ HYXN + deoxyribose-1-phosphate in the cytosol. Deoxyinosine:orthophosphate ribosyltransferase (EC 2.4.2.1), encoded by HFBJIN_16220 or HFBJIN_21045.
- Phosphate + Deoxyuridine ⇌ Uracil + deoxyribose-1-phosphate in the cytosol. deoxyuridine:orthophosphate 2-deoxy-D-ribosyltransferase (EC 2.4.2.1), encoded by HFBJIN_16220 or HFBJIN_21045.
- Phosphate + Nebularine ⇌ Ribose 1-phosphate + Purine in the cytosol. purine-nucleoside:phosphate ribosyltransferase (EC 2.4.2.1), encoded by HFBJIN_16220 or HFBJIN_21045.
- Phosphate + N-Ribosylnicotinamide → H+ + Ribose 1-phosphate + Nicotinamide in the cytosol. N-Ribosylnicotinamide:orthophosphate ribosyltransferase (EC 2.4.2.1), encoded by HFBJIN_16220 or HFBJIN_21045.
- Phosphate + Nicotinate D-ribonucleoside → H+ + Ribose 1-phosphate + Niacin in the cytosol. Nicotinate D-ribonucleoside:orthophosphate ribosyltransferase (EC 2.4.2.1), encoded by HFBJIN_16220 or HFBJIN_21045.
- Phosphate + Xanthosine → Ribose 1-phosphate + XAN in the cytosol. Xanthosine:orthophosphate ribosyltransferase (EC 2.4.2.1), encoded by HFBJIN_16220 or HFBJIN_21045.